Starch and sucrose metabolism in Lacticaseibacillus rhamnosus MTCC 5462
Subsystem of Lactobacillus rhamnosus MTCC 5462 (Tjmoutinho/Lactobacillus), a genome-scale metabolic model of Lacticaseibacillus rhamnosus MTCC 5462. It holds 11 reactions and 17 genes.
The model file names no subsystems; reactions are grouped by the subsystem or pathway that their identifiers have in BiGG, VMH, KEGG or MetaCyc, so a group may be only a fragment of its pathway.

reaction | equation | compartment | EC | gene rule | PMID
ATP:alpha-D-glucose-1-phosphate adenylyltransferase | ATP + Glucose-1-phosphate <-> PPi + ADPglucose | cytosol | 2.7.7.27 | 947828_._9_._peg_._791 | -
alpha,alpha-Trehalose:orthophosphate beta-D-glucosyltransferase | Phosphate + TRHL <-> D-Glucose + beta-D-Glucose 1-phosphate | cytosol | 2.4.1.64 | 947828_._9_._peg_._3066 or 947828_._9_._peg_._3079 | -
Maltose:phosphate 1-beta-D-glucosyltransferase | Phosphate + Maltose <-> D-Glucose + beta-D-Glucose 1-phosphate | cytosol | 2.4.1.8 | 947828_._9_._peg_._3066 or 947828_._9_._peg_._3079 | -
alpha,alpha-Trehalose-6-phosphate phosphoglucohydrolase | H2O + Trehalose 6-phosphate <-> D-Glucose + D-glucose-6-phosphate | cytosol | 3.2.1.122, 3.2.1.93 | 947828_._9_._peg_._2547 or 947828_._9_._peg_._2548 or 947828_._9_._peg_._2549 | -
Maltodextrin glucosidase (maltotriose) | H2O + Amylotriose <-> D-Glucose + Maltose | cytosol | 2.4.1.8, 3.2.1.20 | 947828_._9_._peg_._1740 or 947828_._9_._peg_._1741 or 947828_._9_._peg_._1810 | -
alpha,alpha-Trehalose glucohydrolase | H2O + TRHL <-> 2 D-Glucose | cytosol | 3.2.1.28 | 947828_._9_._peg_._1606 | -
maltose glucohydrolase | H2O + Maltose -> 2 D-Glucose | cytosol | 3.2.1.20 | (947828_._9_._peg_._1740 or 947828_._9_._peg_._1741 or 947828_._9_._peg_._1810) or (947828_._9_._peg_._2226 or 947828_._9_._peg_._2227) | -
beta-D-Glucose 1-phosphate 1,6-phosphomutase | beta-D-Glucose 1-phosphate <-> beta-D-Glucose 6-phosphate | cytosol | 5.4.2.6 | 947828_._9_._peg_._3080 or 947828_._9_._peg_._3080 | -
cellobiose glucohydrolase | H2O + CELB -> 2 beta-D-Glucose | cytosol | 3.2.1.21 | 947828_._9_._peg_._2338 or 947828_._9_._peg_._2691 | -
Maltose-6'-phosphate 6-phosphoglucohydrolase | H2O + maltose-6-phosphate -> D-Glucose + D-glucose-6-phosphate | cytosol | 3.2.1.122 | 947828_._9_._peg_._1782 or 947828_._9_._peg_._2059 | -
cellobiose glucohydrolase | H2O + CELB -> 2 D-Glucose | cytosol | 3.2.1.21, 3.2.1.74 | 947828_._9_._peg_._2338 or 947828_._9_._peg_._2691 | -

Genes: 947828_._9_._peg_._1740, 947828_._9_._peg_._1741, 947828_._9_._peg_._1810, 947828_._9_._peg_._2226, 947828_._9_._peg_._2227, 947828_._9_._peg_._791, 947828_._9_._peg_._3066, 947828_._9_._peg_._3079, 947828_._9_._peg_._2338, 947828_._9_._peg_._2691, 947828_._9_._peg_._3080, 947828_._9_._peg_._2547, 947828_._9_._peg_._2548, 947828_._9_._peg_._2549, 947828_._9_._peg_._1782, 947828_._9_._peg_._2059, 947828_._9_._peg_._1606